A KEGG organism pathway
Organism: Methanosarcina barkeri 3 (Prokaryotes > Archaea > Methanobacteriota > Methanosarcina)
The steps and any description are KEGG's general ones. This genome's genes are matched to them by orthology.

[Genes]
MSBR3_2598: Preprotein translocase secY subunit [K03076]
MSBR3_2289: Protein-export membrane protein SecD [K03072]
MSBR3_2290: Protein-export membrane protein SecF [K03074]
MSBR3_2362: Signal recognition particle, subunit Ffh SRP54 [K03106; EC 3.6.5.4]
MSBR3_2984: Signal recognition particle 54 kDa protein [K03110]
MSBR3_3134: Preprotein translocase subunit SecE [K07342]
MSBR3_2163: Signal recognition particle SEC65 subunit [K03105]
MSBR3_0333: Twin-arginine translocation protein TatA [K03116]
MSBR3_0334: Twin-arginine translocation protein TatA [K03116]
MSBR3_0331: Twin-arginine translocation protein TatC [K03118]
MSBR3_0332: Twin-arginine translocation protein TatC [K03118]
MSBR3_3084: Signal peptidase I [K13280; EC 3.4.21.89]
MSBR3_3450: Signal peptidase I [K13280; EC 3.4.21.89]
MSBR3_2104: Signal peptidase I [K13280; EC 3.4.21.89]
MSBR3_2106: Signal peptidase I [K13280; EC 3.4.21.89]

The pathway described above: Protein export - Methanosarcina barkeri 3
KEGG pathway mbak03060
Class: Genetic Information Processing > Folding, sorting and degradation
